Transport, extracellular in Yarrowia lipolytica
Subsystem of v4.1.2 (Halion1/dFBA-Y.lipo), a genome-scale metabolic model of Yarrowia lipolytica. It holds 7 reactions and 2 genes.

1. decane transport e--c
   decane [extracellular] <-> decane [cytoplasm]
   Genes: YALI0B02544g or YALI0C20265g
   Note: Manual curation from iYali4

2. hexadecane transport e--c
   hexadecane [extracellular] <-> hexadecane [cytoplasm]
   Genes: YALI0B02544g or YALI0C20265g
   Note: Manual curation from iYali4

3. isocitrate transport
   isocitrate [extracellular] <-> isocitrate [cytoplasm]
   Note: Manual curation from iYali4

4. octadecenoate (n-C18:1) transport
   linoleate [extracellular] <-> linoleate [cytoplasm]
   Note: Manual curation from iYali4

5. dodecane transport e--c
   dodecane [extracellular] <-> dodecane [cytoplasm]
   Genes: YALI0B02544g or YALI0C20265g
   Note: Manual curation from iYali4

6. erythritol transport extracellular
   erythritol [cytoplasm] <-> erythritol [extracellular]
   Note: Manual curation from iYali4

7. mannitol transport extracellular
   D-mannitol [cytoplasm] <-> D-mannitol [extracellular]
   Note: Manual curation from iYali4